One subsystem of Results_151012_ethanol_0.25_iMM904_NADcorrected_1127_FTHFLm_g_m_n_c (tlawrence3/Tasmanian-Devil), a genome-scale metabolic model of Saccharomyces cerevisiae S288C: 3 reactions and 1 gene.
The model file names no subsystems; reactions are grouped by the subsystem or pathway that their identifiers have in BiGG, VMH, KEGG or MetaCyc, so a group may be only a fragment of its pathway.

1. Thiamin phosphatase, EC 3.1.3.2
   Thiamin_monophosphate -> Thiamin  (cytosol)

2. Thiamine diphosphokinase, EC 2.7.6.2
   Thiamin -> Thiamine_diphosphate  (cytosol)
   Genes: THI80

3. Thiamine diphosphate kinase, EC 2.7.4.15, 2.7.6.2
   Thiamine_diphosphate -> Thiamin_triphosphate  (cytosol)
   Genes: THI80

Subsystem: Thiamine metabolism